# Lysine biosynthesis - Candidatus Carsonella ruddii CE
KEGG pathway cru00300
Organism: Candidatus Carsonella ruddii CE (Prokaryotes > Bacteria > other Gammaproteobacteria > Carsonella)
The steps and any description are KEGG's general ones. This genome's genes are matched to them by orthology.
Class: Metabolism > Amino acid metabolism

[Lysine biosynthesis, succinyl-DAP pathway, aspartate => lysine (module M00016, partly present)]
1) L-Aspartate => 4-Phospho-L-aspartate. ATP + L-Aspartate <=> ADP + 4-Phospho-L-aspartate (R00480, EC 2.7.2.4). Catalysed by aspartate kinase: lysC (A33U_0142).
2) 4-Phospho-L-aspartate => L-Aspartate 4-semialdehyde. L-Aspartate 4-semialdehyde + Orthophosphate + NADP+ <=> 4-Phospho-L-aspartate + NADPH + H+ (R02291, EC 1.2.1.11). Catalysed by aspartate-semialdehyde dehydrogenase: asd (A33U_0109).
3) L-Aspartate 4-semialdehyde => (2S,4S)-4-Hydroxy-2,3,4,5-tetrahydrodipicolinate. L-Aspartate 4-semialdehyde + Pyruvate <=> (2S,4S)-4-Hydroxy-2,3,4,5-tetrahydrodipicolinate + H2O (R10147, EC 4.3.3.7). Catalysed by 4-hydroxy-tetrahydrodipicolinate synthase: dapA (A33U_0137).
4) (2S,4S)-4-Hydroxy-2,3,4,5-tetrahydrodipicolinate => 2,3,4,5-Tetrahydrodipicolinate. 2,3,4,5-Tetrahydrodipicolinate + NAD+ + H2O <=> (2S,4S)-4-Hydroxy-2,3,4,5-tetrahydrodipicolinate + NADH + H+ (R04198, EC 1.17.1.8). Catalysed by 4-hydroxy-tetrahydrodipicolinate reductase: dapB (A33U_088). Alternatively: 2,3,4,5-Tetrahydrodipicolinate + NADP+ + H2O <=> (2S,4S)-4-Hydroxy-2,3,4,5-tetrahydrodipicolinate + NADPH + H+ (R04199, EC 1.17.1.8). Catalysed by 4-hydroxy-tetrahydrodipicolinate reductase: dapB.
5) 2,3,4,5-Tetrahydrodipicolinate => N-Succinyl-2-L-amino-6-oxoheptanedioate. Succinyl-CoA + 2,3,4,5-Tetrahydrodipicolinate + H2O <=> CoA + N-Succinyl-2-L-amino-6-oxoheptanedioate (R04365, EC 2.3.1.117). Catalysed by 2,3,4,5-tetrahydropyridine-2,6-dicarboxylate N-succinyltransferase: dapD (A33U_017).
6) N-Succinyl-2-L-amino-6-oxoheptanedioate <=> N-Succinyl-LL-2,6-diaminoheptanedioate. Reaction R04475. No gene is listed for this step.
7) N-Succinyl-LL-2,6-diaminoheptanedioate => LL-2,6-Diaminoheptanedioate. Reaction R02734. No gene is listed for this step.
8) LL-2,6-Diaminoheptanedioate <=> meso-2,6-Diaminoheptanedioate (R02735, EC 5.1.1.7). Catalysed by diaminopimelate epimerase: dapF (A33U_0217).
9) meso-2,6-Diaminoheptanedioate => L-Lysine. meso-2,6-Diaminoheptanedioate <=> L-Lysine + CO2 (R00451, EC 4.1.1.20). Catalysed by diaminopimelate decarboxylase: lysA (A33U_0216).

[Further reactions]
  L-Homoserine <=> L-Aspartate 4-semialdehyde. L-Homoserine + NAD+ <=> L-Aspartate 4-semialdehyde + NADH + H+ (R01773, EC 1.1.1.3). Catalysed by homoserine dehydrogenase: thrA (A33U_0156).
  L-Homoserine <=> L-Aspartate 4-semialdehyde. L-Homoserine + NADP+ <=> L-Aspartate 4-semialdehyde + NADPH + H+ (R01775, EC 1.1.1.3). Catalysed by homoserine dehydrogenase: thrA.
